MetaCyc:L-arginine biosynthesis I (via L-ornithine) in an organism or community that the file does not name
Subsystem of Model Exported from COBRA Toolbox (emilpaulitz/PCM), a genome-scale metabolic model of an organism or community that the file does not name. It holds 4 reactions and 10 genes.

1. CBP synthase, EC 6.3.5.5
   H2O, water + 2 Adenosine 5-triphosphate + Glutamine + Bicarbonate -> 2 Adenosine 5-diphosphate + Orthophosphate + Glutamate + 2 H+, proton + Carbamoyl phosphate  (chloroplast)
   Genes: lcl_JAMSHJ010000005.1_prot_KAI5413135.1_10928 and At3g27740
   KEGG R00575

2. 2-(Nomega-L-arginino)succinate arginine-lyase (fumarate-forming), EC 4.3.2.1
   N-(L-Arginino)succinate <-> L-Arginine + 2 H+, proton + Fumarate  (chloroplast)

3. Carbamoyl-phosphate:L-ornithine carbamoyltransferase, EC 2.1.3.3
   L-Ornithine + Carbamoyl phosphate <-> Orthophosphate + L-Citrulline  (chloroplast)
   Genes: KIW84_050526 or KIW84_060178

4. L-Citrulline:L-aspartate ligase (AMP-forming), EC 6.3.4.5
   Adenosine 5-triphosphate + Aspartate + L-Citrulline -> Diphosphate, Pyrophosphate + Adenosine 5-monophosphate + N-(L-Arginino)succinate  (chloroplast)
   Genes: KIW84_042023 or KIW84_054050 or lcl_JAMSHJ010000002.1_prot_KAI5438598.1_6093 or lcl_JAMSHJ010000004.1_prot_KAI5416427.1_2103 or lcl_JAMSHJ010000004.1_prot_KAI5416428.1_2104 or lcl_JAMSHJ010000004.1_prot_KAI5417242.1_2918

Genes: KIW84_050526, KIW84_060178, KIW84_042023, KIW84_054050, lcl_JAMSHJ010000002.1_prot_KAI5438598.1_6093, lcl_JAMSHJ010000004.1_prot_KAI5416427.1_2103, lcl_JAMSHJ010000004.1_prot_KAI5416428.1_2104, lcl_JAMSHJ010000004.1_prot_KAI5417242.1_2918, lcl_JAMSHJ010000005.1_prot_KAI5413135.1_10928, At3g27740